ROS detoxification in Escherichia coli P0304777 10
Subsystem of AGORA2 Escherichia coli P0304777 10, a genome-scale metabolic model of Escherichia coli P0304777 10, version 2.01. It holds 3 reactions and 6 genes.

1. Superoxide Dismutase, EC 1.15.1.1
   2 H+ + 2 superoxide → Hydrogen peroxide + O2  (cytosol)
   Genes: ECP030477710_RS23245 or ECP030477710_RS11005 or ECP030477710_RS10955

2. hydrogen peroxide reductase (thioredoxin), EC 1.11.1.7
   Hydrogen peroxide + Reduced thioredoxin → 2 H2O + Oxidized thioredoxin  (cytosol)
   Genes: ECP030477710_RS22540

3. Hydrogen-Peroxide:Hydrogen-Peroxide Oxidoreductase Ec:1.11.1.6
   2 Hydrogen peroxide → 2 H2O + O2  (cytosol)
   Genes: ECP030477710_RS11405 or ECP030477710_RS23455